Lipoic acid metabolism in Homo sapiens
Subsystem of Path2Models BMID000000140905, a genome-scale metabolic model of Homo sapiens. It holds 6 reactions and 4 genes.
The model assigns no subsystems; reactions are grouped by the KEGG pathway of their KEGG reaction, so a group may be only a fragment of its pathway. Arrows are two-way because the pipeline did not curate directions.

reaction | equation | compartment | EC | gene rule | PMID
protein N6-(octanoyl)lysine:sulfur sulfurtransferase | 2 5'-deoxyadenosine + 2 L-methionine zwitterion + a [lipoyl-carrier protein] N6-lipoyl-L-lysine <=> 2 S-adenosyl-L-methionine + Protein N6-(octanoyl)lysine + 2 a sulfur acceptor | intracellular | 2.8.1.8 | LIAS | -
octanoyl-[acp]:protein N6-octanoyltransferase | apoprotein + octanoyl-[acyl-carrier protein] <=> Protein N6-(octanoyl)lysine + holo-[acyl-carrier protein] | intracellular | 2.3.1.181 | LIPT2 | -
lipoyl-[acp]:protein N6-lipoyltransferase | holo-[acyl-carrier protein] + a [lipoyl-carrier protein] N6-lipoyl-L-lysine <=> Lipoyl-[acp] + apoprotein | intracellular | 2.3.1.181 | LIPT2 | -
octanoyl-[acp]:sulfur sulfurtransferase | 2 5'-deoxyadenosine + 2 L-methionine zwitterion + Lipoyl-[acp] <=> 2 S-adenosyl-L-methionine + 2 a sulfur acceptor + octanoyl-[acyl-carrier protein] | intracellular | 2.8.1.8 | LIAS | -
R07771 | AMP + a [lipoyl-carrier protein] N6-lipoyl-L-lysine <=> lipoyl-AMP(1-) + apoprotein | intracellular | 2.7.7.63 | LIPT1 | -
ATP:lipoate adenylyltransferase | H(+) + lipoate + ATP <=> diphosphate(3-) + lipoyl-AMP(1-) | intracellular | 2.7.7.63 | MetaCyc_HS07153_MONOMER | -

Genes: LIAS, LIPT2, LIPT1, MetaCyc_HS07153_MONOMER